One subsystem of TBE6-bin-05 (celawson87/reverseEcology), a genome-scale metabolic model of an organism or community that the file does not name: 5 reactions and 2 genes.
The model file names no subsystems; reactions are grouped by the subsystem or pathway that their identifiers have in BiGG, VMH, KEGG or MetaCyc, so a group may be only a fragment of its pathway.

reaction | equation | compartment | EC | gene rule | PMID
Geranylgeranyl diphosphate geranylgeranyl diphosphate geranylgeranyltransferase | 2 Geranylgeranyl diphosphate → PPi + H+ + Prephytoene diphosphate | cytosol | 2.5.1.32, 2.5.1.99 | TBE6-bin-05_CDS_2243 | -
prephytoene diphosphate geranylgeranyl diphosphate geranylgeranyltransferase | Prephytoene diphosphate → PPi + H+ + 15-cis-Phytoene | cytosol | 2.5.1.32 | TBE6-bin-05_CDS_2243 | -
prephytoene diphosphate geranylgeranyl diphosphate geranylgeranyltransferase | Prephytoene diphosphate → PPi + H+ + Phytoene | cytosol | 2.5.1.32 | TBE6-bin-05_CDS_2243 | -
violaxanthin-neoxanthin isomerase (epoxide-opening) | Violaxanthin ⇌ Neoxanthin | cytosol | 5.3.99.9 | TBE6-bin-05_CDS_1784 | -
violaxanthin neoxanthin isomerase epoxide opening | 9'-cis-Neoxanthin ⇌ 9-cis-Violaxanthin | cytosol | 5.3.99.9 | TBE6-bin-05_CDS_1784 | -

Genes: TBE6-bin-05_CDS_2243, TBE6-bin-05_CDS_1784

Subsystem: Carotenoid biosynthesis